One subsystem of Path2Models BMID000000142484, a genome-scale metabolic model of Chlamydia trachomatis D/SotonD5: 4 reactions and 3 genes.
The model assigns no subsystems; reactions are grouped by the KEGG pathway of their KEGG reaction, so a group may be only a fragment of its pathway. Arrows are two-way because the pipeline did not curate directions.

1. L-glutamine:D-fructose-6-phosphate isomerase (deaminating), EC 2.6.1.16
   L-glutamine zwitterion + beta-D-fructofuranose 6-phosphate(2-) <-> 2-ammonio-2-deoxy-D-glucopyranose 6-phosphate(1-) + L-glutamate  (intracellular)
   Genes: SOTOND5_00871 or MetaCyc_GJU4_869_MONOMER

2. L-Aspartate:2-oxoglutarate aminotransferase, EC 2.6.1.1
   oxaloacetate + L-glutamate <-> 2-oxoglutarate + L-aspartate(1-)  (intracellular)
   Genes: MetaCyc_GJU4_672_MONOMER

3. IMP:L-aspartate ligase (GDP-forming), EC 6.3.4.4
   H(+) + IMP(2-) + L-aspartate(1-) + GTP <-> 2 H(+) + GDP(2-) + N(6)-(1,2-dicarboxylatoethyl)-AMP(4-) + phosphate  (intracellular)

4. N6-(1,2-dicarboxyethyl)AMP AMP-lyase (fumarate-forming), EC 4.3.2.2
   AMP + fumarate(2-) <-> N(6)-(1,2-dicarboxylatoethyl)-AMP(4-)  (intracellular)

Genes: SOTOND5_00871, MetaCyc_GJU4_869_MONOMER, MetaCyc_GJU4_672_MONOMER

Subsystem: Alanine, aspartate and glutamate metabolism